Pathway: Microbial metabolism in diverse environments - Priestia filamentosa (part 1 of 2)
KEGG pathway beo01120
Organism: Priestia filamentosa (Prokaryotes > Bacteria > Bacilli > Priestia)
Projected from a reference pathway through KEGG orthologs, so not all of it need apply to this organism.
Class: Pathway map

Pentose phosphate pathway (Pentose phosphate cycle) (module M00004, complete in this genome)
(1) beta-D-Glucose 6-phosphate <=> D-Glucono-1,5-lactone 6-phosphate. beta-D-Glucose 6-phosphate + NADP+ <=> D-Glucono-1,5-lactone 6-phosphate + NADPH + H+ (R02736, EC 1.1.1.363, 1.1.1.49). Catalysed by glucose-6-phosphate 1-dehydrogenase: BEH_13555, BEH_23720. Alternatively: beta-D-Glucose 6-phosphate + NAD+ <=> D-Glucono-1,5-lactone 6-phosphate + NADH + H+ (R10907, EC 1.1.1.363). Catalysed by glucose-6-phosphate 1-dehydrogenase: BEH_13555, BEH_23720.
(2) D-Glucono-1,5-lactone 6-phosphate <=> 6-Phospho-D-gluconate. D-Glucono-1,5-lactone 6-phosphate + H2O <=> 6-Phospho-D-gluconate (R02035, EC 3.1.1.31). Catalysed by 6-phosphogluconolactonase: BEH_16635.
(3) 6-Phospho-D-gluconate <=> D-Ribulose 5-phosphate. 6-Phospho-D-gluconate + NADP+ <=> D-Ribulose 5-phosphate + CO2 + NADPH + H+ (R01528, EC 1.1.1.44). Catalysed by 6-phosphogluconate dehydrogenase: BEH_13550, BEH_23730, BEH_23815. Alternatively: 6-Phospho-D-gluconate + NAD+ <=> D-Ribulose 5-phosphate + CO2 + NADH + H+ (R10221, EC 1.1.1.343). Catalysed by 6-phosphogluconate dehydrogenase: BEH_13550, BEH_23730, BEH_23815.
(4) D-Ribulose 5-phosphate <=> D-Xylulose 5-phosphate (R01529, EC 5.1.3.1). Catalysed by ribulose-phosphate 3-epimerase: BEH_18415, BEH_25925.
(5) From the product of step 3: D-Ribulose 5-phosphate <=> D-Ribose 5-phosphate. D-Ribose 5-phosphate <=> D-Ribulose 5-phosphate (R01056, EC 5.3.1.6). Catalysed by ribose 5-phosphate isomerase A: BEH_04415; ribose 5-phosphate isomerase B: BEH_01750, BEH_15270.
(6) D-Ribose 5-phosphate + D-Xylulose 5-phosphate <=> Sedoheptulose 7-phosphate + D-Glyceraldehyde 3-phosphate. Sedoheptulose 7-phosphate + D-Glyceraldehyde 3-phosphate <=> D-Ribose 5-phosphate + D-Xylulose 5-phosphate (R01641, EC 2.2.1.1). Catalysed by transketolase: BEH_15300, BEH_15305, BEH_17155.
(7) Sedoheptulose 7-phosphate + D-Glyceraldehyde 3-phosphate <=> D-Erythrose 4-phosphate + D-Fructose 6-phosphate (R08575, EC 2.2.1.2). Catalysed by transaldolase: BEH_13545, BEH_23530.
(8) D-Erythrose 4-phosphate + D-Xylulose 5-phosphate <=> D-Fructose 6-phosphate + D-Glyceraldehyde 3-phosphate. D-Fructose 6-phosphate + D-Glyceraldehyde 3-phosphate <=> D-Erythrose 4-phosphate + D-Xylulose 5-phosphate (R01067, EC 2.2.1.1). Catalysed by transketolase: BEH_15300, BEH_15305, BEH_17155.
(9) D-Fructose 6-phosphate <=> alpha-D-Glucose 6-phosphate. alpha-D-Glucose 6-phosphate <=> D-Fructose 6-phosphate (R13199, EC 5.3.1.9). Catalysed by glucose-6-phosphate isomerase: BEH_22070.
(10) alpha-D-Glucose 6-phosphate <=> beta-D-Glucose 6-phosphate (R02739, EC 5.3.1.9). Catalysed by glucose-6-phosphate isomerase: BEH_22070.

Galacturonate degradation, bacteria, galacturonate => pyruvate + glyceraldehyde-3P (module M00631, complete in this genome)
(1) D-Galacturonate <=> D-Tagaturonate (R01983, EC 5.3.1.12). Catalysed by glucuronate isomerase: BEH_05675, BEH_14615.
(2) D-Tagaturonate <=> D-Altronate. D-Altronate + NAD+ <=> D-Tagaturonate + NADH + H+ (R02555, EC 1.1.1.58). Catalysed by tagaturonate reductase: BEH_05690.
(3) D-Altronate <=> 2-Dehydro-3-deoxy-D-gluconate. D-Altronate <=> 2-Dehydro-3-deoxy-D-gluconate + H2O (R01540, EC 4.2.1.7). Catalysed by altronate hydrolase: BEH_05695; altronate dehydratase small subunit: BEH_13435; altronate dehydratase large subunit: BEH_13430, BEH_13440.
(4) 2-Dehydro-3-deoxy-D-gluconate <=> 2-Dehydro-3-deoxy-6-phospho-D-gluconate. ATP + 2-Dehydro-3-deoxy-D-gluconate <=> ADP + 2-Dehydro-3-deoxy-6-phospho-D-gluconate (R01541, EC 2.7.1.45). Catalysed by 2-dehydro-3-deoxygluconokinase: BEH_04060, BEH_08925, BEH_11060, BEH_12955.
(5) 2-Dehydro-3-deoxy-6-phospho-D-gluconate <=> Pyruvate + D-Glyceraldehyde 3-phosphate. 2-Dehydro-3-deoxy-6-phospho-D-gluconate <=> D-Glyceraldehyde 3-phosphate + Pyruvate (R05605, EC 4.1.2.14). Catalysed by 2-dehydro-3-deoxyphosphogluconate aldolase / (4S)-4-hydroxy-2-oxoglutarate aldolase: BEH_05725, BEH_08920, BEH_11065.

Formaldehyde assimilation, ribulose monophosphate pathway (module M00345, complete in this genome)
(1) D-Ribulose 5-phosphate + Formaldehyde <=> D-arabino-Hex-3-ulose 6-phosphate (R05338, EC 4.1.2.43). Catalysed by 3-hexulose-6-phosphate synthase: BEH_06020, BEH_12940.
(2) D-arabino-Hex-3-ulose 6-phosphate <=> D-Fructose 6-phosphate (R05339, EC 5.3.1.27). Catalysed by 6-phospho-3-hexuloisomerase: BEH_06015, BEH_12935.
(3) D-Fructose 6-phosphate <=> D-Fructose 1,6-bisphosphate. ATP + D-Fructose 6-phosphate <=> ADP + D-Fructose 1,6-bisphosphate (R00756, EC 2.7.1.11). Catalysed by 6-phosphofructokinase 1: BEH_06915, BEH_15275.
(4) D-Fructose 1,6-bisphosphate <=> D-Glyceraldehyde 3-phosphate. D-Fructose 1,6-bisphosphate <=> Glycerone phosphate + D-Glyceraldehyde 3-phosphate (R01068, EC 4.1.2.13). Catalysed by fructose-bisphosphate aldolase, class II: BEH_06925, BEH_11130, BEH_23535.

Assimilatory sulfate reduction, sulfate => H2S (module M00176, complete in this genome)
(1) Sulfate <=> Adenylyl sulfate. ATP + Sulfate <=> Diphosphate + Adenylyl sulfate (R00529, EC 2.7.7.4). Catalysed by sulfate adenylyltransferase: BEH_22035.
(2) Adenylyl sulfate <=> 3'-Phosphoadenylyl sulfate. ATP + Adenylyl sulfate <=> ADP + 3'-Phosphoadenylyl sulfate (R00509, EC 2.7.1.25). Catalysed by adenylylsulfate kinase: BEH_22030.
(3) 3'-Phosphoadenylyl sulfate <=> Sulfite. Thioredoxin + 3'-Phosphoadenylyl sulfate <=> Thioredoxin disulfide + Sulfite + Adenosine 3',5'-bisphosphate (R02021, EC 1.8.4.8). Catalysed by phosphoadenosine phosphosulfate reductase: BEH_22045.
(4) Sulfite <=> Hydrogen sulfide. Hydrogen sulfide + 3 NADP+ + 3 H2O <=> Sulfite + 3 NADPH + 3 H+ (R00858, EC 1.8.1.2). Catalysed by sulfite reductase (NADPH) flavoprotein alpha-component: BEH_10150, BEH_13180; sulfite reductase (NADPH) hemoprotein beta-component: BEH_10155.

Phosphate acetyltransferase-acetate kinase pathway, acetyl-CoA => acetate (module M00579, complete in this genome)
(1) Acetyl-CoA <=> Acetyl phosphate. Acetyl-CoA + Orthophosphate <=> CoA + Acetyl phosphate (R00230, EC 2.3.1.8). Catalysed by phosphate acetyltransferase: BEH_23690.
(2) Acetyl phosphate <=> Acetate. ATP + Acetate <=> ADP + Acetyl phosphate (R00315, EC 2.7.2.1). Catalysed by acetate kinase: BEH_21260.

Reductive pentose phosphate cycle (Calvin cycle) (module M00165, partly present)
(1) CO2 + D-Ribulose 1,5-bisphosphate <=> 3-Phospho-D-glycerate. Reaction R00024. No gene is listed for this step.
(2) 3-Phospho-D-glycerate <=> 3-Phospho-D-glyceroyl phosphate. ATP + 3-Phospho-D-glycerate <=> ADP + 3-Phospho-D-glyceroyl phosphate (R01512, EC 2.7.2.3). Catalysed by phosphoglycerate kinase: pgk (BEH_22710).
(3) 3-Phospho-D-glyceroyl phosphate <=> D-Glyceraldehyde 3-phosphate. D-Glyceraldehyde 3-phosphate + Orthophosphate + NAD+ <=> 3-Phospho-D-glyceroyl phosphate + NADH + H+ (R01061, EC 1.2.1.12, 1.2.1.59). Catalysed by glyceraldehyde 3-phosphate dehydrogenase (phosphorylating): BEH_22715; glyceraldehyde-3-phosphate dehydrogenase (NAD(P)+) (phosphorylating): BEH_21105. Alternatively: D-Glyceraldehyde 3-phosphate + Orthophosphate + NADP+ <=> 3-Phospho-D-glyceroyl phosphate + NADPH + H+ (R01063, EC 1.2.1.59). Catalysed by glyceraldehyde-3-phosphate dehydrogenase (NAD(P)+) (phosphorylating): BEH_21105.
(4) D-Glyceraldehyde 3-phosphate <=> Glycerone phosphate (R01015, EC 5.3.1.1). Catalysed by triosephosphate isomerase (TIM): BEH_22705.
(5) D-Glyceraldehyde 3-phosphate + Glycerone phosphate <=> D-Fructose 1,6-bisphosphate. Reaction R01068 (BEH_06925, BEH_11130, BEH_23535), as in step 4 of module M00345.
(6) D-Fructose 1,6-bisphosphate <=> D-Fructose 6-phosphate. D-Fructose 1,6-bisphosphate + H2O <=> D-Fructose 6-phosphate + Orthophosphate (R00762, EC 3.1.3.11). Catalysed by fructose-1,6-bisphosphatase II: BEH_23505; fructose-1,6-bisphosphatase III: BEH_08480.
(7) D-Fructose 6-phosphate + D-Glyceraldehyde 3-phosphate <=> D-Erythrose 4-phosphate + D-Xylulose 5-phosphate. Reaction R01067 (BEH_15300, BEH_15305, BEH_17155), as in step 8 of module M00004.
(8) D-Erythrose 4-phosphate + Glycerone phosphate <=> Sedoheptulose 1,7-bisphosphate. Sedoheptulose 1,7-bisphosphate <=> Glycerone phosphate + D-Erythrose 4-phosphate (R01829, EC 4.1.2.13). Catalysed by fructose-bisphosphate aldolase, class II: BEH_06925, BEH_11130, BEH_23535.
(9) From the product of step 7: D-Erythrose 4-phosphate + D-Fructose 6-phosphate <=> Sedoheptulose 7-phosphate + D-Glyceraldehyde 3-phosphate. Reaction R08575 (BEH_13545, BEH_23530), as in step 7 of module M00004.
(10) From the product of step 8: Sedoheptulose 1,7-bisphosphate <=> Sedoheptulose 7-phosphate. Reaction R01845. No gene is listed for this step.
(11) Sedoheptulose 7-phosphate + D-Glyceraldehyde 3-phosphate <=> D-Ribose 5-phosphate + D-Xylulose 5-phosphate. Reaction R01641 (BEH_15300, BEH_15305, BEH_17155), as in step 6 of module M00004.
(12) D-Ribose 5-phosphate <=> D-Ribulose 5-phosphate. Reaction R01056 (BEH_04415, BEH_01750, BEH_15270), as in step 5 of module M00004.
(13) From the product of step 11: D-Xylulose 5-phosphate <=> D-Ribulose 5-phosphate. Reaction R01529 (BEH_18415, BEH_25925), as in step 4 of module M00004.
(14) D-Ribulose 5-phosphate <=> D-Ribulose 1,5-bisphosphate. Reaction R01523. No gene is listed for this step.

Reductive citrate cycle (Arnon-Buchanan cycle) (module M00173, partly present)
(1) Acetyl-CoA <=> Pyruvate. Reaction R01196 or R10866. No gene is listed for this step.
(2) Pyruvate <=> Phosphoenolpyruvate. Reaction R00199 or R00206. No gene is listed for this step.
(3) Phosphoenolpyruvate <=> Oxaloacetate. Reaction R00345. No gene is listed for this step.
Alternative to steps 2-3: Pyruvate <=> Oxaloacetate. ATP + Pyruvate + HCO3- <=> ADP + Orthophosphate + Oxaloacetate (R00344, EC 6.4.1.1). Catalysed by pyruvate carboxylase: BEH_05330.
(4) Oxaloacetate <=> (S)-Malate. (S)-Malate + NAD+ <=> Oxaloacetate + NADH + H+ (R00342, EC 1.1.1.37). Catalysed by malate dehydrogenase: BEH_21145.
(5) (S)-Malate <=> Fumarate. (S)-Malate <=> Fumarate + H2O (R01082, EC 4.2.1.2). Catalysed by fumarate hydratase, class II: BEH_16290.
(6) Fumarate <=> Succinate. Quinone + Succinate <=> Hydroquinone + Fumarate (R02164, EC 1.3.5.1). Catalysed by succinate dehydrogenase flavoprotein subunit: BEH_20945; succinate dehydrogenase iron-sulfur subunit: BEH_20940; succinate dehydrogenase cytochrome b subunit: BEH_20950.
(7) Succinate <=> Succinyl-CoA. ATP + Succinate + CoA <=> ADP + Orthophosphate + Succinyl-CoA (R00405, EC 6.2.1.5). Catalysed by succinyl-CoA synthetase alpha subunit: BEH_18260; succinyl-CoA synthetase beta subunit: BEH_18265.
(8) Succinyl-CoA <=> 2-Oxoglutarate. Reaction R01197. No gene is listed for this step.
(9) 2-Oxoglutarate <=> Isocitrate. Isocitrate + NADP+ <=> 2-Oxoglutarate + CO2 + NADPH + H+ (R00267, EC 1.1.1.42). Catalysed by isocitrate dehydrogenase: BEH_21150.
(10) Isocitrate <=> cis-Aconitate. Isocitrate <=> cis-Aconitate + H2O (R01900, EC 4.2.1.3). Catalysed by aconitate hydratase A / 2-methylisocitrate dehydratase: BEH_12970, BEH_17090.
(11) cis-Aconitate <=> Citrate. Citrate <=> cis-Aconitate + H2O (R01325, EC 4.2.1.3). Catalysed by aconitate hydratase A / 2-methylisocitrate dehydratase: BEH_12970, BEH_17090.
(12) Citrate <=> (3S)-Citryl-CoA. Reaction R01322. No gene is listed for this step.
(13) (3S)-Citryl-CoA <=> Oxaloacetate + Acetyl-CoA. Reaction R00354. No gene is listed for this step.

Phenylacetate degradation, phenylaxetate => acetyl-CoA/succinyl-CoA (module M00878, partly present)
(1) Phenylacetic acid <=> Phenylacetyl-CoA. ATP + Phenylacetic acid + CoA <=> AMP + Diphosphate + Phenylacetyl-CoA (R02539, EC 6.2.1.30). Catalysed by phenylacetate-CoA ligase: BEH_11150.
(2) Phenylacetyl-CoA <=> 2-(1,2-Epoxy-1,2-dihydrophenyl)acetyl-CoA. Phenylacetyl-CoA + Oxygen + NADPH + H+ <=> 2-(1,2-Epoxy-1,2-dihydrophenyl)acetyl-CoA + H2O + NADP+ (R09838, EC 1.14.13.149). Catalysed by ring-1,2-phenylacetyl-CoA epoxidase subunit PaaA: BEH_11155; ring-1,2-phenylacetyl-CoA epoxidase subunit PaaB: BEH_11160; ring-1,2-phenylacetyl-CoA epoxidase subunit PaaC: BEH_11165; ring-1,2-phenylacetyl-CoA epoxidase subunit PaaD: BEH_11170.
(3) 2-(1,2-Epoxy-1,2-dihydrophenyl)acetyl-CoA <=> 2-Oxepin-2(3H)-ylideneacetyl-CoA (R09837, EC 5.3.3.18). Catalysed by 2-(1,2-epoxy-1,2-dihydrophenyl)acetyl-CoA isomerase: BEH_11185.
(4) 2-Oxepin-2(3H)-ylideneacetyl-CoA <=> 3-Oxo-5,6-dehydrosuberyl-CoA semialdehyde. Reaction R09836. No gene is listed for this step.
(5) 3-Oxo-5,6-dehydrosuberyl-CoA semialdehyde <=> 3-Oxo-5,6-dehydrosuberyl-CoA. Reaction R09820. No gene is listed for this step.
(6) 3-Oxo-5,6-dehydrosuberyl-CoA <=> 5-Carboxy-2-pentenoyl-CoA. 3-Oxo-5,6-dehydrosuberyl-CoA + CoA <=> 5-Carboxy-2-pentenoyl-CoA + Acetyl-CoA (R09839, EC 2.3.1.223). Catalysed by 2-(1,2-epoxy-1,2-dihydrophenyl)acetyl-CoA isomerase: BEH_11185.
(7) 5-Carboxy-2-pentenoyl-CoA <=> (3S)-3-Hydroxyadipyl-CoA. 5-Carboxy-2-pentenoyl-CoA + H2O <=> (3S)-3-Hydroxyadipyl-CoA (R06942, EC 4.2.1.17). Catalysed by enoyl-CoA hydratase: BEH_11180.
(8) (3S)-3-Hydroxyadipyl-CoA <=> 3-Oxoadipyl-CoA. (3S)-3-Hydroxyadipyl-CoA + NAD+ <=> 3-Oxoadipyl-CoA + NADH + H+ (R06941, EC 1.1.1.157). Catalysed by 3-hydroxybutyryl-CoA dehydrogenase: BEH_11195, BEH_23575.
(9) 3-Oxoadipyl-CoA <=> Succinyl-CoA. Succinyl-CoA + Acetyl-CoA <=> CoA + 3-Oxoadipyl-CoA (R00829, EC 2.3.1.16). Catalysed by acetyl-CoA acyltransferase: BEH_22425.

Methylcitrate cycle (module M00982, partly present)
(1) Oxaloacetate + Propanoyl-CoA <=> 2-Methylcitrate. 2-Methylcitrate + CoA <=> Propanoyl-CoA + Oxaloacetate + H2O (R00931, EC 2.3.3.5). Catalysed by 2-methylcitrate synthase: BEH_21155.
(2) 2-Methylcitrate <=> 2-Methyl-trans-aconitate. Reaction R11263. No gene is listed for this step.
(3) 2-Methyl-trans-aconitate <=> (Z)-But-2-ene-1,2,3-tricarboxylate. Reaction R11264. No gene is listed for this step.
(4) (Z)-But-2-ene-1,2,3-tricarboxylate <=> (2S,3R)-3-Hydroxybutane-1,2,3-tricarboxylate. (2S,3R)-3-Hydroxybutane-1,2,3-tricarboxylate <=> (Z)-But-2-ene-1,2,3-tricarboxylate + H2O (R04425, EC 4.2.1.99). Catalysed by aconitate hydratase A / 2-methylisocitrate dehydratase: BEH_12970, BEH_17090.
(5) (2S,3R)-3-Hydroxybutane-1,2,3-tricarboxylate <=> Succinate. (2S,3R)-3-Hydroxybutane-1,2,3-tricarboxylate <=> Pyruvate + Succinate (R00409, EC 4.1.3.30). Catalysed by isocitrate/methylisocitrate lyase: BEH_03550.
(6) Succinate <=> Fumarate. Reaction R02164 (BEH_20945, BEH_20940, BEH_20950), as in step 6 of module M00173.
(7) Fumarate <=> (S)-Malate. Reaction R01082 (BEH_16290), as in step 5 of module M00173.
(8) (S)-Malate <=> Oxaloacetate. Reaction R00342 (BEH_21145), as in step 4 of module M00173. Alternatively: (S)-Malate + Quinone <=> Oxaloacetate + Hydroquinone (R00361, EC 1.1.5.4). Catalysed by malate dehydrogenase (quinone): BEH_10850.

Homoprotocatechuate degradation, homoprotocatechuate => 2-oxohept-3-enedioate (module M00533, partly present)
(1) 3,4-Dihydroxyphenylacetate <=> 2-Hydroxy-5-carboxymethylmuconate semialdehyde. Reaction R03303. No gene is listed for this step.
(2) 2-Hydroxy-5-carboxymethylmuconate semialdehyde <=> 5-Carboxymethyl-2-hydroxymuconate. 2-Hydroxy-5-carboxymethylmuconate semialdehyde + NAD+ + H2O <=> 5-Carboxymethyl-2-hydroxymuconate + NADH + H+ (R04418, EC 1.2.1.60). Catalysed by 5-carboxymethyl-2-hydroxymuconic-semialdehyde dehydrogenase: BEH_12550.
(3) 5-Carboxymethyl-2-hydroxymuconate <=> 5-Carboxy-2-oxohept-3-enedioate (R04379, EC 5.3.3.10). Catalysed by 5-carboxymethyl-2-hydroxymuconate isomerase: BEH_12500.
(4) 5-Carboxy-2-oxohept-3-enedioate <=> 2-Hydroxyhepta-2,4-dienedioate. 5-Carboxy-2-oxohept-3-enedioate <=> 2-Hydroxyhepta-2,4-dienedioate + CO2 (R04380, EC 4.1.1.68). Catalysed by 5-oxopent-3-ene-1,2,5-tricarboxylate decarboxylase / 2-hydroxyhepta-2,4-diene-1,7-dioate isomerase: BEH_12505, BEH_12510.
(5) 2-Hydroxyhepta-2,4-dienedioate <=> 2-Oxohept-3-enedioate. 2-Oxohept-3-enedioate <=> 2-Hydroxyhepta-2,4-dienedioate (R04134, EC 5.3.3.-). Catalysed by 5-oxopent-3-ene-1,2,5-tricarboxylate decarboxylase / 2-hydroxyhepta-2,4-diene-1,7-dioate isomerase: BEH_12505, BEH_12510.

Catechol ortho-cleavage, catechol => 3-oxoadipate (module M00568, partly present)
(1) Catechol <=> cis,cis-Muconate. Catechol + Oxygen <=> cis,cis-Muconate (R00817, EC 1.13.11.1). Catalysed by catechol 1,2-dioxygenase: BEH_06755.
(2) cis,cis-Muconate <=> (S)-5-Oxo-2,5-dihydrofuran-2-acetate (R06989, EC 5.5.1.1). Catalysed by muconate cycloisomerase: BEH_06740.
(3) (S)-5-Oxo-2,5-dihydrofuran-2-acetate <=> 2-Oxo-2,3-dihydrofuran-5-acetate. Reaction R06990. No gene is listed for this step.
(4) 2-Oxo-2,3-dihydrofuran-5-acetate <=> 3-Oxoadipate. 2-Oxo-2,3-dihydrofuran-5-acetate + H2O <=> 3-Oxoadipate (R02991, EC 3.1.1.24). Catalysed by 3-oxoadipate enol-lactonase: BEH_24255, BEH_24700.

Assimilatory nitrate reduction, nitrate => ammonia (module M00531, partly present)
(1) Nitrate <=> Nitrite. Reaction R00791 or R00794 or R00796 or R00798. No gene is listed for this step.
(2) Nitrite <=> Ammonia. Ammonia + 3 NAD+ + 2 H2O <=> Nitrite + 3 NADH + 3 H+ (R00787, EC 1.7.1.4). Catalysed by nitrite reductase [NAD(P)H] small subunit: BEH_16280; nitrite reductase [NAD(P)H] large subunit: BEH_02520, BEH_16285. Alternatively: Ammonia + 3 NADP+ + 2 H2O <=> Nitrite + 3 NADPH + 3 H+ (R00789, EC 1.7.1.4). Catalysed by nitrite reductase [NAD(P)H] small subunit: BEH_16280; nitrite reductase [NAD(P)H] large subunit: BEH_02520, BEH_16285.

Further reactions
Acetyl-CoA <=> Malonyl-CoA. ATP + Acetyl-CoA + HCO3- <=> ADP + Orthophosphate + Malonyl-CoA (R00742, EC 6.4.1.2). Catalysed by acetyl-CoA carboxylase, biotin carboxylase subunit: BEH_13055, BEH_19550; acetyl-CoA carboxylase carboxyl transferase subunit alpha: BEH_21180; acetyl-CoA carboxylase carboxyl transferase subunit beta: BEH_21185; acetyl-CoA carboxylase biotin carboxyl carrier protein: BEH_13050, BEH_19555.
3-Hydroxypropionyl-CoA <=> Propenoyl-CoA. 3-Hydroxypropionyl-CoA <=> Propenoyl-CoA + H2O (R03045, EC 4.2.1.17). Catalysed by enoyl-CoA hydratase: BEH_11180.
Propenoyl-CoA <=> Propanoyl-CoA. Propanoyl-CoA + NADP+ <=> Propenoyl-CoA + NADPH + H+ (R00919, EC 1.3.1.-). Catalysed by acrylyl-CoA reductase (NADPH): BEH_21770.
Propanoyl-CoA <=> (S)-Methylmalonyl-CoA. ATP + Propanoyl-CoA + HCO3- <=> ADP + Orthophosphate + (S)-Methylmalonyl-CoA (R01859, EC 6.4.1.3). Catalysed by propionyl-CoA carboxylase beta subunit: BEH_19355.
(S)-Methylmalonyl-CoA <=> (R)-Methylmalonyl-CoA. (R)-Methylmalonyl-CoA <=> (S)-Methylmalonyl-CoA (R02765, EC 5.1.99.1). Catalysed by methylmalonyl-CoA/ethylmalonyl-CoA epimerase: BEH_19360.
(R)-Methylmalonyl-CoA <=> Succinyl-CoA (R00833, EC 5.4.99.2). Catalysed by methylmalonyl-CoA mutase: BEH_19410, BEH_24440.
Crotonoyl-CoA <=> (S)-3-Hydroxybutanoyl-CoA. (S)-3-Hydroxybutanoyl-CoA <=> Crotonoyl-CoA + H2O (R03026, EC 4.2.1.17). Catalysed by enoyl-CoA hydratase: BEH_11180; enoyl-CoA hydratase: BEH_20985.
(S)-3-Hydroxybutanoyl-CoA <=> Acetoacetyl-CoA. (S)-3-Hydroxybutanoyl-CoA + NAD+ <=> Acetoacetyl-CoA + NADH + H+ (R01975, EC 1.1.1.35). Catalysed by 3-hydroxyacyl-CoA dehydrogenase: BEH_22430.
Acetoacetyl-CoA <=> Acetyl-CoA. 2 Acetyl-CoA <=> CoA + Acetoacetyl-CoA (R00238, EC 2.3.1.16, 2.3.1.9). Catalysed by acetyl-CoA C-acetyltransferase: BEH_06750, BEH_17045, BEH_19265, BEH_23580; acetyl-CoA acyltransferase: BEH_22425.
Catechol <=> 2-Hydroxymuconate semialdehyde. Catechol + Oxygen <=> 2-Hydroxymuconate semialdehyde (R00816, EC 1.13.11.2). Catalysed by catechol 2,3-dioxygenase: BEH_19475.
2-Hydroxymuconate <=> gamma-Oxalocrotonate (R03966, EC 5.3.2.6). Catalysed by 4-oxalocrotonate tautomerase: BEH_23660.
4-Hydroxy-2-oxopentanoate <=> Pyruvate + Acetaldehyde. Acetaldehyde + Pyruvate <=> 4-Hydroxy-2-oxopentanoate (R00750, EC 4.1.3.39). Catalysed by 4-hydroxy 2-oxovalerate aldolase: BEH_08655.
4-Methylcatechol <=> 2-Hydroxy-5-methyl-cis,cis-muconic semialdehyde. 4-Methylcatechol + Oxygen <=> 2-Hydroxy-5-methyl-cis,cis-muconic semialdehyde (R05295, EC 1.13.11.2). Catalysed by catechol 2,3-dioxygenase: BEH_19475.
2-Hydroxy-5-methyl-cis,cis-muconate <=> 2-Oxo-5-methyl-cis-muconate (R05389, EC 5.3.2.6). Catalysed by 4-oxalocrotonate tautomerase: BEH_23660.
Acetoacetyl-CoA <=> (R)-3-Hydroxybutanoyl-CoA. (R)-3-Hydroxybutanoyl-CoA + NADP+ <=> Acetoacetyl-CoA + NADPH + H+ (R01977, EC 1.1.1.36). Catalysed by acetoacetyl-CoA reductase: BEH_04715.
(R)-3-Hydroxybutanoyl-CoA <=> Crotonoyl-CoA. (R)-3-Hydroxybutanoyl-CoA <=> Crotonoyl-CoA + H2O (R03027, EC 4.2.1.55). Catalysed by 3-hydroxybutyryl-CoA dehydratase: BEH_17055.
(2S)-Ethylmalonyl-CoA <=> (2R)-Ethylmalonyl-CoA (R09979, EC 5.1.99.1). Catalysed by methylmalonyl-CoA/ethylmalonyl-CoA epimerase: BEH_19360.
Oxaloacetate + Acetyl-CoA <=> Citrate. Citrate + CoA <=> Acetyl-CoA + H2O + Oxaloacetate (R00351, EC 2.3.3.1, 2.3.3.5). Catalysed by citrate synthase: BEH_17800; 2-methylcitrate synthase: BEH_21155.
Isocitrate <=> Oxalosuccinate. Isocitrate + NADP+ <=> Oxalosuccinate + NADPH + H+ (R01899, EC 1.1.1.42). Catalysed by isocitrate dehydrogenase: BEH_21150.
Oxalosuccinate <=> 2-Oxoglutarate. Oxalosuccinate <=> 2-Oxoglutarate + CO2 (R00268, EC 1.1.1.42). Catalysed by isocitrate dehydrogenase: BEH_21150.
2-Oxoglutarate <=> L-Glutamate. L-Glutamate + NADP+ + H2O <=> 2-Oxoglutarate + Ammonia + NADPH + H+ (R00248, EC 1.4.1.13, 1.4.1.4). Catalysed by glutamate dehydrogenase (NADP+): BEH_02300; glutamate synthase (NADPH) large chain: BEH_08055; glutamate synthase (NADPH) small chain: BEH_08060.
5-Aminopentanoate <=> 5-Oxopentanoate. 5-Aminopentanoate + 2-Oxoglutarate <=> 5-Oxopentanoate + L-Glutamate (R02274, EC 2.6.1.48). Catalysed by 4-aminobutyrate aminotransferase / (S)-3-amino-2-methylpropionate transaminase / 5-aminovalerate transaminase: BEH_06685.
5-Oxopentanoate <=> Glutarate. 5-Oxopentanoate + NAD+ + H2O <=> Glutarate + NADH + H+ (R02401, EC 1.2.1.20). Catalysed by succinate-semialdehyde dehydrogenase / glutarate-semialdehyde dehydrogenase: gabD (BEH_01130), gabD (BEH_06695).
Glycine <=> L-Serine. 5,10-Methylenetetrahydrofolate + Glycine + H2O <=> Tetrahydrofolate + L-Serine (R00945, EC 2.1.2.1). Catalysed by glycine hydroxymethyltransferase: BEH_23440.
Hydroxypyruvate <=> D-Glycerate. D-Glycerate + NAD+ <=> Hydroxypyruvate + NADH + H+ (R01388, EC 1.1.1.26, 1.1.1.81). Catalysed by glyoxylate reductase: BEH_01285; glyoxylate/hydroxypyruvate/2-ketogluconate reductase: BEH_10460.
D-Glycerate <=> 2-Phospho-D-glycerate. D-Glycerate + ATP <=> 2-Phospho-D-glycerate + ADP (R08572, EC 2.7.1.165). Catalysed by glycerate 2-kinase: BEH_23900.
2-Phospho-D-glycerate <=> Phosphoenolpyruvate. 2-Phospho-D-glycerate <=> Phosphoenolpyruvate + H2O (R00658, EC 4.2.1.11). Catalysed by enolase 1/2/3: BEH_22695.
Acetate <=> Acetyl-CoA. ATP + Acetate + CoA <=> AMP + Diphosphate + Acetyl-CoA (R00235, EC 6.2.1.1). Catalysed by acetyl-CoA synthetase: BEH_13060, BEH_15115, BEH_21345.
10-Formyltetrahydrofolate <=> 5,10-Methenyltetrahydrofolate. 5,10-Methenyltetrahydrofolate + H2O <=> 10-Formyltetrahydrofolate + H+ (R01655, EC 3.5.4.9). Catalysed by methylenetetrahydrofolate dehydrogenase (NADP+) / methenyltetrahydrofolate cyclohydrolase: BEH_19535.
5,10-Methenyltetrahydrofolate <=> 5,10-Methylenetetrahydrofolate. 5,10-Methylenetetrahydrofolate + NADP+ <=> 5,10-Methenyltetrahydrofolate + NADPH (R01220, EC 1.5.1.5). Catalysed by methylenetetrahydrofolate dehydrogenase (NADP+) / methenyltetrahydrofolate cyclohydrolase: BEH_19535.
5,10-Methylenetetrahydrofolate <=> 5-Methyltetrahydrofolate. 5-Methyltetrahydrofolate + NAD+ <=> 5,10-Methylenetetrahydrofolate + NADH + H+ (R07168, EC 1.5.1.54). Catalysed by methionine synthase / methylenetetrahydrofolate reductase (NADH): BEH_04990.
(2R)-3-Sulfolactate <=> 3-Sulfopyruvate. (2R)-3-Sulfolactate + NAD+ <=> 3-Sulfopyruvate + NADH + H+ (R07136, EC 1.1.1.37). Catalysed by malate dehydrogenase: BEH_21145.
D-Galactonate <=> 2-Dehydro-3-deoxy-D-galactonate. D-Galactonate <=> 2-Dehydro-3-deoxy-D-galactonate + H2O (R03033, EC 4.2.1.6). Catalysed by galactonate dehydratase: BEH_11070.
L-Aspartate <=> 4-Phospho-L-aspartate. ATP + L-Aspartate <=> ADP + 4-Phospho-L-aspartate (R00480, EC 2.7.2.4). Catalysed by aspartate kinase: BEH_16255, BEH_17935, BEH_20960.
4-Phospho-L-aspartate <=> L-Aspartate 4-semialdehyde. L-Aspartate 4-semialdehyde + Orthophosphate + NADP+ <=> 4-Phospho-L-aspartate + NADPH + H+ (R02291, EC 1.2.1.11). Catalysed by aspartate-semialdehyde dehydrogenase: BEH_17940.
Ascorbate <=> L-Ascorbate 6-phosphate. Protein N(pi)-phospho-L-histidine + Ascorbate <=> Protein histidine + L-Ascorbate 6-phosphate (R07671, EC 2.7.1.194). Catalysed by ascorbate PTS system EIIB component: BEH_14990; ascorbate PTS system EIIC component: BEH_14985.
L-Ribulose 5-phosphate <=> D-Xylulose 5-phosphate (R05850, EC 5.1.3.4). Catalysed by L-ribulose-5-phosphate 4-epimerase: araD (BEH_15450).
3-Oxopropanoate <=> Acetyl-CoA. 3-Oxopropanoate + CoA + NAD+ <=> Acetyl-CoA + CO2 + NADH + H+ (R00705, EC 1.2.1.18, 1.2.1.27). Catalysed by malonate-semialdehyde dehydrogenase (acetylating) / methylmalonate-semialdehyde dehydrogenase: BEH_08235, BEH_09615.
3-Oxopropanoate <=> Acetyl-CoA. 3-Oxopropanoate + CoA + NADP+ <=> Acetyl-CoA + CO2 + NADPH + H+ (R00706, EC 1.2.1.18). Catalysed by malonate-semialdehyde dehydrogenase (acetylating) / methylmalonate-semialdehyde dehydrogenase: BEH_08235, BEH_09615.
Oxaloacetate <=> Phosphoenolpyruvate. ATP + Oxaloacetate <=> ADP + Phosphoenolpyruvate + CO2 (R00341, EC 4.1.1.49). Catalysed by phosphoenolpyruvate carboxykinase (ATP): BEH_21725.
Thiosulfate <=> Tetrathionate. 2 Thiosulfate + Decylubiquinone <=> Tetrathionate + Decylubiquinol (R07177, EC 1.8.5.2). Catalysed by thiosulfate dehydrogenase (quinone) large subunit: BEH_13255.
Acetaldehyde <=> Acetate. Acetaldehyde + NAD+ + H2O <=> Acetate + NADH + H+ (R00710, EC 1.2.1.3). Catalysed by aldehyde dehydrogenase (NAD+): BEH_02420, BEH_03240, BEH_09470, BEH_11190, BEH_12000, BEH_13370, BEH_14660.
Glycolaldehyde <=> Glycolate. Glycolaldehyde + NAD+ + H2O <=> Glycolate + NADH + H+ (R01333, EC 1.2.1.21). Catalysed by lactaldehyde dehydrogenase / glycolaldehyde dehydrogenase: BEH_09000.
Glycolate <=> Glyoxylate. Glycolate + NADP+ <=> Glyoxylate + NADPH + H+ (R00465, EC 1.1.1.79). Catalysed by glyoxylate/hydroxypyruvate/2-ketogluconate reductase: BEH_10460.
Glycolate <=> Glyoxylate. Glycolate + Oxygen <=> Glyoxylate + Hydrogen peroxide (R00475, EC 1.1.3.15). Catalysed by glycolate dehydrogenase FAD-linked subunit: BEH_04730; glycolate dehydrogenase iron-sulfur subunit: BEH_04725.
Glycolate <=> Glyoxylate. Glycolate + Acceptor <=> Glyoxylate + Reduced acceptor (R00476, EC 1.1.99.14). Catalysed by glycolate dehydrogenase FAD-linked subunit: BEH_04730; glycolate dehydrogenase iron-sulfur subunit: BEH_04725.
Glycolate <=> Glyoxylate. Glycolate + NAD+ <=> Glyoxylate + NADH + H+ (R00717, EC 1.1.1.26). Catalysed by glyoxylate reductase: BEH_01285.
(S)-Malate <=> Glyoxylate. (S)-Malate + CoA <=> Acetyl-CoA + H2O + Glyoxylate (R00472, EC 2.3.3.9). Catalysed by malate synthase: BEH_14765.
Pyruvate <=> Phosphoenolpyruvate. ATP + Pyruvate <=> ADP + Phosphoenolpyruvate (R00200, EC 2.7.1.40). Catalysed by pyruvate kinase: BEH_06920, BEH_21175.
Phosphonoacetaldehyde <=> Acetaldehyde. Phosphonoacetaldehyde + H2O <=> Acetaldehyde + Orthophosphate (R00747, EC 3.11.1.1). Catalysed by phosphonoacetaldehyde hydrolase: BEH_01675.
Pyruvate <=> Acetyl-CoA. Pyruvate + CoA + NAD+ <=> Acetyl-CoA + CO2 + NADH + H+ (R00209, EC 1.2.1.104). Catalysed by pyruvate dehydrogenase E1 component subunit alpha: BEH_05230; pyruvate dehydrogenase E1 component subunit beta: BEH_05235; dihydrolipoyl dehydrogenase: BEH_05245, BEH_09905, BEH_19435; pyruvate dehydrogenase E2 component (dihydrolipoyllysine-residue acetyltransferase): BEH_05240, BEH_09900.
Succinate semialdehyde <=> Succinate. Succinate semialdehyde + NAD+ + H2O <=> Succinate + NADH + H+ (R00713, EC 1.2.1.16). Catalysed by succinate-semialdehyde dehydrogenase / glutarate-semialdehyde dehydrogenase: gabD.
Succinate semialdehyde <=> Succinate. Succinate semialdehyde + NADP+ + H2O <=> Succinate + NADPH + H+ (R00714, EC 1.2.1.16, 1.2.1.79). Catalysed by succinate-semialdehyde dehydrogenase / glutarate-semialdehyde dehydrogenase: gabD.
(S)-3-Hydroxybutanoyl-CoA <=> Acetoacetyl-CoA. (S)-3-Hydroxybutanoyl-CoA + NADP+ <=> Acetoacetyl-CoA + NADPH + H+ (R01976, EC 1.1.1.157). Catalysed by 3-hydroxybutyryl-CoA dehydrogenase: BEH_11195, BEH_23575.
4-Methylcatechol <=> 3-Methyl-cis,cis-hexadienedioate. 4-Methylcatechol + Oxygen <=> 3-Methyl-cis,cis-hexadienedioate (R05299, EC 1.13.11.1). Catalysed by catechol 1,2-dioxygenase: BEH_06755.
3-Methyl-cis,cis-hexadienedioate <=> 3-Methylmuconolactone (R09229, EC 5.5.1.1). Catalysed by muconate cycloisomerase: BEH_06740.
L-Glutamate <=> L-Glutamine. 2 L-Glutamate + NADP+ <=> L-Glutamine + 2-Oxoglutarate + NADPH + H+ (R00114, EC 1.4.1.13). Catalysed by glutamate synthase (NADPH) large chain: BEH_08055; glutamate synthase (NADPH) small chain: BEH_08060.
